NAD metabolism in Propionibacterium freudenreichii subsp. shermanii CIRM-BIA1
Subsystem of AGORA 1.03 Propionibacterium freudenreichii subsp. shermanii CIRM-BIA1, a genome-scale metabolic model of Propionibacterium freudenreichii subsp. shermanii CIRM-BIA1. It holds 15 reactions and 12 genes.

- L-aspartate(1-) + H2O + O2 => Hydrogen peroxide + Ammonium + Oxaloacetate in the cytosol. L-aspartate oxidase (EC 1.4.3.16, 1.4.3.2), encoded by g.3231.peg.2189 or g.3231.peg.1556.
- L-aspartate(1-) + Fumarate => H+ + Iminoaspartate + Succinate in the cytosol. L-aspartate oxidase (EC 1.5.99), no gene assigned.
- Dihydroxyacetone phosphate + Iminoaspartate => 2 H2O + phosphate + quinolinate(2-) in the cytosol. quinolinate synthase (EC 2.5.1.72), encoded by g.3231.peg.2062.
- 2 H+ + 5-Phospho-alpha-D-ribose 1-diphosphate + quinolinate(2-) => CO2 + Nicotinate D-ribonucleotide + Diphosphate in the cytosol. Nicotinate-Nucleotide Diphosphorylase (Carboxylating) (EC 2.4.2.19), encoded by g.3231.peg.2144.
- ATP + H+ + Nicotinate D-ribonucleotide => Deamino-NAD+ + Diphosphate in the cytosol. Nicotinate-Nucleotide Adenylyltransferase (EC 2.7.7.1, 2.7.7.18), encoded by g.3231.peg.2155.
- ATP + Deamino-NAD+ + Ammonium => AMP + H+ + NAD+ + Diphosphate in the cytosol. NAD synthase (nh3) (EC 6.3.1.5, 6.3.5.1), encoded by g.3231.peg.1752.
- ATP + Deamino-NAD+ + L-glutamine + H2O => AMP + L-glutamate(1-) + H+ + NAD+ + Diphosphate in the cytosol. NAD Synthase (Glutamine-Hydrolysing) (EC 6.3.5.1), encoded by g.3231.peg.1752.
- 5,6-Dimethylbenzimidazole + Nicotinate D-ribonucleotide => N1-(5-Phospho-alpha-D-ribosyl)-5,6-dimethylbenzimidazole + H+ + Nicotinate in the cytosol. Nicotinate-nucleotide dimethylbenzimidazole phosphoribosyltransferase (EC 2.4.2.21), encoded by g.3231.peg.1741.
- H+ + Nicotinate + 5-Phospho-alpha-D-ribose 1-diphosphate => Nicotinate D-ribonucleotide + Diphosphate in the cytosol. NAPRTase (EC 2.4.2.11), encoded by g.3231.peg.2050.
- L-aspartate(1-) + O2 => Hydrogen peroxide + H+ + Iminoaspartate in the cytosol. L-aspartate oxidase (EC 1.4.3.16), encoded by g.3231.peg.2189 or g.3231.peg.1556.
- ATP + NAD+ => ADP + H+ + NADP+ in the cytosol. NAD Kinase (EC 2.7.1.23), encoded by g.3231.peg.656.
- dTTP + NAD+ => dTDP + H+ + NADP+ in the cytosol. NAD kinase (dTTP) (EC 2.7.1.23), encoded by g.3231.peg.656.
- H2O + Nicotinamide => Nicotinate + Ammonium in the cytosol. nicotinamidase (EC 3.5.1.19), encoded by g.3231.peg.1788.
- NAD+ + NADPH <=> NADH + NADP+ in the cytosol. NAD(P) transhydrogenase (B-specific), encoded by g.3231.peg.1066 or g.3231.peg.1939.
- 2 H+ [extracellular space] + NADH [cytosol] + NADP+ [cytosol] => 2 H+ [cytosol] + NAD+ [cytosol] + NADPH [cytosol]. NAD(P) transhydrogenase (EC 1.6.1.1), encoded by g.3231.peg.1939 and g.3231.peg.1066.